Fluorobenzoate degradation in Escherichia coli DEC12D
Subsystem of AGORA2 Escherichia coli DEC12D, a genome-scale metabolic model of Escherichia coli DEC12D, version 2.01. It holds 3 reactions and 1 gene.

1. 3-fluorocyclohexadiene-cis,cis-1,2-diol-1-carboxylate:NAD+oxidoreductase (decarboxylating)
   3-Fluorocyclohexadiene-cis,cis-1,2-diol-1-carboxylate + NAD+ -> 3-Fluorocatechol + CO2 + NADH  (cytosol)
   Genes: WP_000347633.1

2. 4-fluorocyclohexadiene-cis,cis-1,2-diol-1-carboxylate:NAD+oxidoreductase (decarboxylating)
   4-Fluorocyclohexadiene-cis,cis-1,2-diol-1-carboxylate + NAD+ <-> 4-Fluorocatechol + CO2 + NADH  (cytosol)
   Genes: WP_000347633.1

3. 5-Fluorocyclohexadiene-cis,cis-1,2-diol-1-carboxylate:NAD+oxidoreductase (decarboxylating)
   5-Fluorocyclohexadiene-cis,cis-1,2-diol-1-carboxylate + NAD+ <-> 4-Fluorocatechol + CO2 + NADH  (cytosol)
   Genes: WP_000347633.1